One subsystem of S1SBMLmodel (MolecularBioinformatics/NAD-GSMM), a genome-scale metabolic model of Homo sapiens: 7 reactions and 2 genes.

- (S)-3-Hydroxyhexadecanoyl-CoA + H + NADPH => NADP + Palmitoyl-CoA in the unknownCompartment2. MECR16C MitoCore trans-Hexadec-2-enoyl-CoA + NADPH + H+ --> Palmitoyl-CoA + NADP+ (EC 1.3.1.38), encoded by MECR.
- H2O + Palmitoyl-CoA => CoA + Hexadecanoic acid in the unknownCompartment2. ACOT2 MitoCore Palmitoyl-CoA + H2O --> CoA + Hexadecanoic acid (EC 3.1.2.2), encoded by ACOT2.
- trans-Tetradec-2-enoyl-CoA + H + NADPH => NADP + Tetradecanoyl-CoA in the unknownCompartment2. MECR14C MitoCore trans-Tetradec-2-enoyl-CoA + NADPH + H+ --> Tetradecanoyl-CoA + NADP+ (EC 1.3.1.38), encoded by MECR.
- 2-trans-Dodecenoyl-CoA + H + NADPH => Lauroyl-CoA + NADP in the unknownCompartment2. r0638 Lauroyl-CoA + NADP+ --> 2-trans-Dodecenoyl-CoA + NADPH + H+ (EC 1.3.1.38), encoded by MECR.
- trans-Dec-2-enoyl-CoA + H + NADPH => Decanoyl-CoA + NADP in the unknownCompartment2. r0735 Decanoyl-CoA + NADP+ --> trans-Dec-2-enoyl-CoA + NADPH + H+ (EC 1.3.1.38), encoded by MECR.
- H + trans-Oct-2-enoyl-CoA + NADPH => NADP + Octanoyl-CoA in the unknownCompartment2. r0633 Octanoyl-CoA + NADP+ --> trans-Oct-2-enoyl-CoA + NADPH + H+ (EC 1.3.1.38), encoded by MECR.
- H + trans-Hex-2-enoyl-CoA + NADPH => Hexanoyl-CoA + NADP in the unknownCompartment2. r0791 trans-Hex-2-enoyl-CoA + NADPH + H+ --> Hexanoyl-CoA + NADP+ (EC 1.3.1.38), encoded by MECR.

Subsystem: Fatty acid elongation in mitochondria